AGORA2 Pantoea agglomerans IG1: Pyrimidine catabolism
Organism: Pantoea agglomerans IG1
15 reactions and 12 genes.
Reactions are grouped by the subsystem they have in other AGORA2 strains.

reaction | equation | compartment | EC | gene rule | PMID
Cytosine Deaminase | cytosine + H2O + H+ => Ammonium + uracil | cytoplasm | 3.5.4.1 | g.24285.CDS.3531 | -
Pyrimidine-Nucleoside Phosphorylase (Uracil) | phosphate + Uridine <=> alpha-D-Ribose 1-phosphate + uracil | cytoplasm | 2.4.2.2, 2.4.2.3 | g.24285.CDS.3745 | -
dCTP aminohydrolase (dUMP-forming) | dCTP + 2 H2O => dUMP + Ammonium + Diphosphate | cytoplasm | - | g.24285.CDS.1947 | -
5-Nucleotidase (dUMP) | dUMP + H2O => Deoxyuridine + phosphate | cytoplasm | 3.1.3.5, 3.1.3.89 | g.24285.CDS.2314 or g.24285.CDS.4296 | -
Dihydropyrimidinase (5, 6-Dihydrouracil) | 5,6-dihydrouracil + H2O => N-carbamoyl-beta-alaninate + H+ | cytoplasm | 3.5.2.2 | g.24285.CDS.3724 or g.24285.CDS.465 or g.24285.CDS.1877 | -
Dihydropyrimidinase (Dihydrothymine) | 5,6-dihydrothymine + H2O => 3-Ureidoisobutyrate + H+ | cytoplasm | 3.5.2.2 | g.24285.CDS.3724 or g.24285.CDS.465 or g.24285.CDS.1877 | -
DUTP Diphosphatase | dUTP + H2O => dUMP + H+ + Diphosphate | cytoplasm | 3.6.1.-, 3.6.1.23, 3.6.1.9 | g.24285.CDS.4277 or g.24285.CDS.2549 | -
5-Methylcytosine aminohydrolase | 5-Methylcytosine + H2O + H+ => Ammonium + Thymine | cytoplasm | 3.5.4.1 | g.24285.CDS.3531 | -
Thymidine Phosphorylase | phosphate + Thymidine <=> 2-Deoxy-D-ribose 1-phosphate + Thymine | cytoplasm | 2.4.2.2, 2.4.2.4 | g.24285.CDS.2068 | -
5-Nucleotidase (UMP) | H2O + UMP => phosphate + Uridine | cytoplasm | 3.1.3.5 | g.24285.CDS.2314 | -
5-Nucleotidase (dCMP) | dCMP + H2O => Deoxycytidine + phosphate | cytoplasm | 3.1.3.5, 3.1.3.89 | g.24285.CDS.2314 | -
Deoxycytidine Deaminase | Deoxycytidine + H2O + H+ => Deoxyuridine + Ammonium | cytoplasm | 3.5.4.5 | g.24285.CDS.1947 or g.24285.CDS.2667 | -
5-Nucleotidase (CMP) | CMP + H2O => Cytidine + phosphate | cytoplasm | 3.1.3.5, 3.1.3.91 | g.24285.CDS.2314 | -
Cytidine Deaminase | Cytidine + H2O + H+ => Ammonium + Uridine | cytoplasm | 3.5.4.5 | g.24285.CDS.1947 or g.24285.CDS.2667 | -
5-Nucleotidase (dTMP) | dTMP + H2O => phosphate + Thymidine | cytoplasm | 3.1.3.35, 3.1.3.5, 3.1.3.89 | g.24285.CDS.2314 | -

Genes: g.24285.CDS.3531, g.24285.CDS.1947, g.24285.CDS.2667, g.24285.CDS.3724, g.24285.CDS.465, g.24285.CDS.1877, g.24285.CDS.4277, g.24285.CDS.2549, g.24285.CDS.2314, g.24285.CDS.4296, g.24285.CDS.3745, g.24285.CDS.2068